Cecum.out.p_ctg.gfa.seq.fa.len.circular.fa.120 (ParkinsonLab/ChickenGIT_modeling): acetylene degradation
Organism: an organism or community that the file does not name
21 reactions and 4 genes.

1. ATP:acetate phosphotransferase, EC 2.7.2.1
   ATP + Acetate <-> ADP + Acetylphosphate  (cytosol)
   Genes: Cecum_out_p_ctg_gfa_seq_fa_len_circular__1651901_1650726
   KEGG R00315; MetaNetX MNXR95269

2. acetyl-CoA:phosphate acetyltransferase, EC 2.3.1.8
   Phosphate + Acetyl-CoA <-> CoA + Acetylphosphate  (cytosol)
   Genes: Cecum_out_p_ctg_gfa_seq_fa_len_circular__1652863_1651934
   KEGG R00230; MetaNetX MNXR103319

3. Ethanol:NAD+ oxidoreductase, EC 1.1.1.1
   NAD + Ethanol <-> H+ + Acetaldehyde + NADH  (cytosol)
   Genes: Cecum_out_p_ctg_gfa_seq_fa_len_circular__975947_978526
   KEGG R00754; MetaNetX MNXR95725

4. acetaldehyde:NAD+ oxidoreductase (CoA-acetylating), EC 1.2.1.10
   CoA + NAD + Acetaldehyde <-> H+ + Acetyl-CoA + NADH  (cytosol)
   Genes: Cecum_out_p_ctg_gfa_seq_fa_len_circular__975974_978532
   KEGG R00228; MetaNetX MNXR95210

5. Glycerol:NAD+ oxidoreductase, EC 1.1.1.1
   NAD + Glycerol <-> H+ + NADH + D-Glyceraldehyde  (cytosol)
   Genes: Cecum_out_p_ctg_gfa_seq_fa_len_circular__975947_978526
   KEGG R01036; MetaNetX MNXR95709

6. butanal:NAD+ oxidoreductase (CoA-acylating), EC 1.2.1.57
   CoA + NAD + Butanal <-> H+ + NADH + Butyryl-CoA  (cytosol)
   Genes: Cecum_out_p_ctg_gfa_seq_fa_len_circular__975947_978526
   KEGG R01172; MetaNetX MNXR96320

7. Retinol:NAD+ oxidoreductase, EC 1.1.1.1
   NAD + Retinol <-> H+ + NADH + Retinal  (cytosol)
   Genes: Cecum_out_p_ctg_gfa_seq_fa_len_circular__975947_978526
   KEGG R02124; MetaNetX MNXR103439

8. Propane-1,3-diol:NAD+ 1-oxidoreductase, EC 1.1.1.1
   H+ + NADH + Propanal <-> NAD + Optal  (cytosol)
   Genes: Cecum_out_p_ctg_gfa_seq_fa_len_circular__975947_978526
   KEGG R02377; MetaNetX MNXR95727

9. Phenylethylalcohol:NAD+ oxidoreductase, EC 1.1.1.1
   NAD + 2-phenylethanol <-> H+ + NADH + alpha-Tolualdehyde  (cytosol)
   Genes: Cecum_out_p_ctg_gfa_seq_fa_len_circular__975947_978526
   KEGG R02611; MetaNetX MNXR95722

10. 4-Hydroxyphenylethanol:NAD+ oxidoreductase, EC 1.1.1.1
   NAD + Tyrosol <-> H+ + NADH + 4-Hydroxyphenylacetaldehyde  (cytosol)
   Genes: Cecum_out_p_ctg_gfa_seq_fa_len_circular__975947_978526
   KEGG R04304; MetaNetX MNXR108795

11. rxn03282, EC 1.1.1.1
   NAD + 5beta-Cholestane-3alpha,7alpha,26-triol <-> H+ + NADH + 3alpha,7alpha-Dihydroxy-5beta-cholestan-26-al  (cytosol)
   Genes: Cecum_out_p_ctg_gfa_seq_fa_len_circular__975947_978526
   KEGG R04805; MetaNetX MNXR109129

12. 3,4-Dihydroxyphenylethyleneglycol:NAD+ oxidoreductase, EC 1.1.1.1
   NAD + 3,4-Dihydroxyphenylethyleneglycol <-> H+ + NADH + 3,4-Dihydroxymandelaldehyde  (cytosol)
   Genes: Cecum_out_p_ctg_gfa_seq_fa_len_circular__975947_978526
   KEGG R04880; MetaNetX MNXR94833

13. 3-Methylbutanol:NAD(P) oxidoreductase, EC 1.1.1.1
   NAD + Isoamyl alcohol <-> H+ + NADH + 3-Methylbutanal  (cytosol)
   Genes: Cecum_out_p_ctg_gfa_seq_fa_len_circular__975947_978526
   MetaNetX MNXR95720

14. 1-hydroxymethylnaphthalene:NAD+ oxidoreductase, EC 1.1.1.1
   NAD + 1-Naphthalenemethanol <-> H+ + NADH + 1-Naphthaldehyde  (cytosol)
   Genes: Cecum_out_p_ctg_gfa_seq_fa_len_circular__975947_978526
   KEGG R06917; MetaNetX MNXR110642

15. (2-naphthyl)methanol:NAD+ oxidoreductase, EC 1.1.1.1
   NAD + (2-Naphthyl)methanol <-> H+ + NADH + 2-Naphthaldehyde  (cytosol)
   Genes: Cecum_out_p_ctg_gfa_seq_fa_len_circular__975947_978526
   KEGG R06927; MetaNetX MNXR110652

16. Trichloroethanol:NAD+ oxidoreductase, EC 1.1.1.1
   H+ + NADH + Chloral hydrate -> H2O + NAD + Trichloroethanol  (cytosol)
   Genes: Cecum_out_p_ctg_gfa_seq_fa_len_circular__975947_978526
   KEGG R07105; MetaNetX MNXR110813

17. alcophosphamide:NAD+ oxidoreductase, EC 1.1.1.1
   H+ + NADH + Aldophosphamide <-> NAD + Alcophosphamide  (cytosol)
   Genes: Cecum_out_p_ctg_gfa_seq_fa_len_circular__975947_978526
   KEGG R08281; MetaNetX MNXR111836

18. 2-phenyl-1,3-propanediol monocarbamate:NAD+ oxidoreductase, EC 1.1.1.1
   NAD + 2-Phenyl-1,3-propanediol monocarbamate <-> H+ + NADH + 3-Carbamoyl-2-phenylpropionaldehyde  (cytosol)
   Genes: Cecum_out_p_ctg_gfa_seq_fa_len_circular__975947_978526
   KEGG R08306; MetaNetX MNXR111858

19. 4-hydroxy-5-phenyltetrahydro-1,3-oxazin-2-one:NAD+ oxidoreductase, EC 1.1.1.1
   NAD + 4-Hydroxy-5-phenyltetrahydro-1,3-oxazin-2-one <-> H+ + NADH + 5-Phenyl-1,3-oxazinane-2,4-dione  (cytosol)
   Genes: Cecum_out_p_ctg_gfa_seq_fa_len_circular__975947_978526
   KEGG R08310; MetaNetX MNXR111862

20. trans-3-Chloro-2-propene-1-ol:NAD+ oxidoreductase, EC 1.1.1.1
   NAD + trans-3-Chloro-2-propene-1-ol <-> H+ + NADH + 3-Chloroallyl aldehyde  (cytosol)
   Genes: Cecum_out_p_ctg_gfa_seq_fa_len_circular__975947_978526
   KEGG R05233; MetaNetX MNXR109409

21. cis-3-Chloro-2-propene-1-ol:NAD+ oxidoreductase, EC 1.1.1.1
   NAD + cis-3-Chloro-2-propene-1-ol <-> H+ + NADH + cis-3-Chloroallyl aldehyde  (cytosol)
   Genes: Cecum_out_p_ctg_gfa_seq_fa_len_circular__975947_978526
   KEGG R05234; MetaNetX MNXR109410

Genes: Cecum_out_p_ctg_gfa_seq_fa_len_circular__975974_978532, Cecum_out_p_ctg_gfa_seq_fa_len_circular__1652863_1651934, Cecum_out_p_ctg_gfa_seq_fa_len_circular__1651901_1650726, Cecum_out_p_ctg_gfa_seq_fa_len_circular__975947_978526